Metabolic pathways - Mycobacterium sp. EPa45 (part 8 of 9)
KEGG pathway mye01100
Organism: Mycobacterium sp. EPa45 (Prokaryotes > Bacteria > Actinomycetota > Mycobacterium)
The steps and any description are KEGG's general ones. This genome's genes are matched to them by orthology.

Further reactions
  D-Glucuronolactone <=> D-Glucarate. D-Glucuronolactone + NAD+ + 2 H2O <=> D-Glucarate + NADH + H+ (R02957, EC 1.2.1.3). Catalysed by aldehyde dehydrogenase (NAD+): AB431_00640, AB431_01340, AB431_01895, AB431_08160, AB431_09530, AB431_14095, AB431_14290, AB431_16840, AB431_17305, AB431_19150, AB431_21655, AB431_21915, AB431_23725, AB431_24950, AB431_25825, AB431_25960.
  2,5-Dioxopentanoate <=> 2-Oxoglutarate. 2,5-Dioxopentanoate + NAD+ + H2O <=> 2-Oxoglutarate + NADH + H+ (R11768, EC 1.2.1.-). Catalysed by alpha-ketoglutaric semialdehyde dehydrogenase: AB431_02245.
  O-Succinyl-L-homoserine <=> 2-Oxobutanoate. O-Succinyl-L-homoserine + H2O <=> 2-Oxobutanoate + Succinate + Ammonia (R00999, EC 2.5.1.48). Catalysed by cystathionine gamma-synthase: AB431_06265.
  O-Succinyl-L-homoserine <=> L-Homocysteine. O-Succinyl-L-homoserine + Hydrogen sulfide <=> L-Homocysteine + Succinate (R01288, EC 2.5.1.48, 2.5.1.-). Catalysed by cystathionine gamma-synthase: AB431_06265; O-succinylhomoserine sulfhydrylase: AB431_03060.
  Indole-3-acetaldehyde <=> Indole-3-acetate. Indole-3-acetaldehyde + NAD+ + H2O <=> Indole-3-acetate + NADH + H+ (R02678, EC 1.2.1.3). Catalysed by aldehyde dehydrogenase (NAD+): AB431_00640, AB431_01340, AB431_01895, AB431_08160, AB431_09530, AB431_14095, AB431_14290, AB431_16840, AB431_17305, AB431_19150, AB431_21655, AB431_21915, AB431_23725, AB431_24950, AB431_25825, AB431_25960.
  (Indol-3-yl)acetamide <=> Indole-3-acetate. (Indol-3-yl)acetamide + H2O <=> Indole-3-acetate + Ammonia (R03096, EC 3.5.1.4). Catalysed by amidase: AB431_10880, AB431_16385, AB431_19835, AB431_22780.
  (Indol-3-yl)acetamide <=> 3-Indoleacetonitrile. (Indol-3-yl)acetamide <=> 3-Indoleacetonitrile + H2O (R04020, EC 4.2.1.84). Catalysed by nitrile hydratase subunit alpha: AB431_05955, AB431_20485; nitrile hydratase subunit beta: AB431_05950, AB431_20480.
  3-Oxoadipyl-CoA <=> 3-Oxoadipate. Succinyl-CoA + 3-Oxoadipate <=> Succinate + 3-Oxoadipyl-CoA (R02990, EC 2.8.3.6). Catalysed by 3-oxoadipate CoA-transferase, alpha subunit: AB431_15720; 3-oxoadipate CoA-transferase, beta subunit: AB431_15715.
  3-Hydroxyanthranilate <=> Cinnavalininate. 2 3-Hydroxyanthranilate + 4 Oxygen <=> Cinnavalininate + 2 Superoxide + 2 Hydrogen peroxide + 2 H+ (R02670, EC 1.11.1.21, 1.11.1.6). Catalysed by catalase: AB431_08425, AB431_12780, AB431_27355; catalase-peroxidase: AB431_16210.
  Nicotinate D-ribonucleotide <=> Nicotinate. Nicotinate D-ribonucleotide + Diphosphate + ADP + Orthophosphate <=> Nicotinate + 5-Phospho-alpha-D-ribose 1-diphosphate + ATP + H2O + H+ (R01724, EC 6.3.4.21). Catalysed by nicotinate phosphoribosyltransferase: AB431_22075.
  Nicotinate <=> Nicotinamide. Nicotinamide + H2O <=> Nicotinate + Ammonia (R01268, EC 3.5.1.19). Catalysed by nicotinamidase/pyrazinamidase: AB431_14955.
  Nicotinate D-ribonucleotide <=> Deamino-NAD+. Deamino-NAD+ + H2O <=> AMP + Nicotinate D-ribonucleotide (R03004, EC 3.6.1.22, 3.6.1.9). Catalysed by NAD+ diphosphatase: AB431_08340; nucleoside triphosphate diphosphatase: AB431_23555.
  Nicotinate D-ribonucleotide <=> Nicotinate D-ribonucleoside. Nicotinate D-ribonucleotide + H2O <=> Nicotinate D-ribonucleoside + Orthophosphate (R03346, EC 3.1.3.5). Catalysed by 5'-nucleotidase: AB431_24580; 5'-nucleotidase: AB431_10805.
  Nicotinate D-ribonucleoside <=> Nicotinate. Nicotinate D-ribonucleoside + Orthophosphate <=> Nicotinate + alpha-D-Ribose 1-phosphate + H+ (R02295, EC 2.4.2.1). Catalysed by purine-nucleoside phosphorylase: AB431_07450.
  NAD+ <=> NADP+. ATP + NAD+ <=> ADP + NADP+ (R00104, EC 2.7.1.23). Catalysed by NAD+ kinase: ppnK (AB431_17760).
  NAD+ <=> NADP+. NADPH + NAD+ <=> NADP+ + NADH (R00112, EC 1.6.1.1). Catalysed by NAD(P) transhydrogenase: AB431_11850.
  NAD+ <=> Nicotinamide. NAD+ + Histone N6-acetyl-L-lysine + H2O <=> Nicotinamide + Histone-L-lysine + O-Acetyl-ADP-ribose + H+ (R10633, EC 2.3.1.286). Catalysed by NAD-dependent protein deacetylase/lipoamidase: AB431_06670.
  NAD+ <=> Nicotinamide. NAD+ + Protein N6-acetyl-L-lysine + H2O <=> Nicotinamide + Protein lysine + O-Acetyl-ADP-ribose + H+ (R10634, EC 2.3.1.286). Catalysed by NAD-dependent protein deacetylase/lipoamidase: AB431_06670.
  NAD+ <=> NADP+. NADPH + NAD+ + H+ <=> NADP+ + NADH + H+ (R13176, EC 7.1.1.1). Catalysed by proton-translocating NAD(P)+ transhydrogenase subunit alpha: AB431_01370; proton-translocating NAD(P)+ transhydrogenase subunit beta: pntB (AB431_01365).
  dGDP <=> dGTP. dGTP + Pyruvate <=> dGDP + Phosphoenolpyruvate (R01858, EC 2.7.1.40). Catalysed by pyruvate kinase: AB431_18270, AB431_18560.
  dGDP <=> dGMP. ATP + dGMP <=> ADP + dGDP (R02090, EC 2.7.4.8). Catalysed by guanylate kinase: AB431_13225.
  dCDP <=> dCMP. ATP + dCMP <=> ADP + dCDP (R01665, EC 2.7.4.25). Catalysed by CMP/dCMP kinase: AB431_17705.
  Links Enzyme N6-(lipoyl)lysine + 4-Methyl-2-oxopentanoate and [Dihydrolipoyllysine-residue (2-methylpropanoyl)transferase] S-(3-methylbutanoyl)dihydrolipoyllysine. 4-Methyl-2-oxopentanoate + Enzyme N6-(lipoyl)lysine <=> [Dihydrolipoyllysine-residue (2-methylpropanoyl)transferase] S-(3-methylbutanoyl)dihydrolipoyllysine + CO2 (R01702, EC 1.2.4.4). Catalysed by 2-oxoisovalerate dehydrogenase E1 component subunit alpha: AB431_21060; 2-oxoisovalerate dehydrogenase E1 component subunit beta: AB431_21055; 2-oxoisovalerate dehydrogenase E1 component: AB431_25750.
  L-Alanine <=> Pyruvate. L-Alanine + NAD+ + H2O <=> Pyruvate + Ammonia + NADH + H+ (R00396, EC 1.4.1.1). Catalysed by alanine dehydrogenase: AB431_11475.
  L-Alanine <=> D-Alanine (R00401, EC 5.1.1.1). Catalysed by alanine racemase: AB431_06870.
  L-Citrulline <=> L-Arginine. L-Arginine + H2O <=> L-Citrulline + Ammonia (R00552, EC 3.5.3.6). Catalysed by arginine deiminase: AB431_23730.
  4-Guanidinobutanamide <=> 4-Guanidinobutanoate. 4-Guanidinobutanamide + H2O <=> 4-Guanidinobutanoate + Ammonia (R03180, EC 3.5.1.4). Catalysed by amidase: AB431_10880, AB431_16385, AB431_19835, AB431_22780.
  4-Guanidinobutanoate <=> 4-Aminobutanoate. 4-Guanidinobutanoate + H2O <=> 4-Aminobutanoate + Urea (R01990, EC 3.5.3.7). Catalysed by guanidinobutyrase: AB431_24465.
  Indole <=> L-Tryptophan. L-Serine + Indole <=> L-Tryptophan + H2O (R00674, EC 4.2.1.20). Catalysed by tryptophan synthase alpha chain: AB431_14045; tryptophan synthase beta chain: AB431_14040.
  Pyridoxal phosphate <=> Pyridoxamine phosphate. Pyridoxamine phosphate + H2O + Oxygen <=> Pyridoxal phosphate + Ammonia + Hydrogen peroxide (R00277, EC 1.4.3.5). Catalysed by pyridoxamine 5'-phosphate oxidase: AB431_24565.
  D-Gluconic acid <=> D-Glucono-1,5-lactone. D-Glucono-1,5-lactone + H2O <=> D-Gluconic acid (R01519, EC 3.1.1.17). Catalysed by gluconolactonase: AB431_25670.
  D-Glucono-1,5-lactone <=> beta-D-Glucose. beta-D-Glucose + NAD+ <=> D-Glucono-1,5-lactone + NADH + H+ (R01520, EC 1.1.1.47). Catalysed by glucose 1-dehydrogenase: AB431_25680.
  D-Glucono-1,5-lactone <=> beta-D-Glucose. beta-D-Glucose + NADP+ <=> D-Glucono-1,5-lactone + NADPH + H+ (R01521, EC 1.1.1.47). Catalysed by glucose 1-dehydrogenase: AB431_25680.
  D-Gluconic acid <=> 6-Phospho-D-gluconate. ATP + D-Gluconic acid <=> ADP + 6-Phospho-D-gluconate (R01737, EC 2.7.1.12). Catalysed by gluconokinase: AB431_14895.
  O-Phospho-L-serine <=> L-Cysteine. O-Phospho-L-serine + Hydrogen sulfide <=> L-Cysteine + Orthophosphate (R07274, EC 2.5.1.47). Catalysed by cysteine synthase: AB431_07185, AB431_27120, AB431_27895.
  Tryptamine <=> Indole-3-acetaldehyde. Tryptamine + H2O + Oxygen <=> Indole-3-acetaldehyde + Ammonia + Hydrogen peroxide (R02173, EC 1.4.3.4). Catalysed by monoamine oxidase: AB431_08650, AB431_20565, AB431_27655.
  Androstenedione <=> Androsta-1,4-diene-3,17-dione. Androstenedione + Acceptor <=> Androsta-1,4-diene-3,17-dione + Reduced acceptor (R09884, EC 1.3.99.4). Catalysed by 3-oxosteroid 1-dehydrogenase: AB431_15070, AB431_15085, AB431_21450, AB431_21475, AB431_26370.
  Androsta-1,4-diene-3,17-dione <=> 9alpha-Hydroxyandrosta-1,4-diene-3,17-dione. Androsta-1,4-diene-3,17-dione + 2 Reduced ferredoxin + 2 H+ + Oxygen <=> 9alpha-Hydroxyandrosta-1,4-diene-3,17-dione + 2 Oxidized ferredoxin + H2O (R09860, EC 1.14.15.30). Catalysed by 3-ketosteroid 9alpha-monooxygenase subunit A: AB431_00270, AB431_15090, AB431_17425, AB431_24925, AB431_26315; 3-ketosteroid 9alpha-monooxygenase subunit B: AB431_11155, AB431_26560.
  3-Hydroxy-9,10-secoandrosta-1,3,5(10)-triene-9,17-dione <=> 3,4-Dihydroxy-9,10-secoandrosta-1,3,5(10)-triene-9,17-dione. 3-Hydroxy-9,10-secoandrosta-1,3,5(10)-triene-9,17-dione + Reduced FMN + Oxygen <=> 3,4-Dihydroxy-9,10-secoandrosta-1,3,5(10)-triene-9,17-dione + FMN + H2O (R09819, EC 1.14.14.12). Catalysed by 3-hydroxy-9,10-secoandrosta-1,3,5(10)-triene-9,17-dione monooxygenase: AB431_13170, AB431_15180, AB431_15240, AB431_26555; 3-hydroxy-9,10-secoandrosta-1,3,5(10)-triene-9,17-dione monooxygenase reductase component: AB431_26545.
  3,4-Dihydroxy-9,10-secoandrosta-1,3,5(10)-triene-9,17-dione <=> 3-Hydroxy-5,9,17-trioxo-4,5:9,10-disecoandrosta-1(10),2-dien-4-oate. 3,4-Dihydroxy-9,10-secoandrosta-1,3,5(10)-triene-9,17-dione + Oxygen <=> 3-Hydroxy-5,9,17-trioxo-4,5:9,10-disecoandrosta-1(10),2-dien-4-oate (R04597, EC 1.13.11.25). Catalysed by 3,4-dihydroxy-9,10-secoandrosta-1,3,5(10)-triene-9,17-dione 4,5-dioxygenase: AB431_15175, AB431_15235, AB431_26550.
  3-Hydroxy-5,9,17-trioxo-4,5:9,10-disecoandrosta-1(10),2-dien-4-oate <=> 3-[(3aS,4S,7aS)-7a-Methyl-1,5-dioxo-octahydro-1H-inden-4-yl]propanoate. 3-Hydroxy-5,9,17-trioxo-4,5:9,10-disecoandrosta-1(10),2-dien-4-oate + H2O <=> 3-[(3aS,4S,7aS)-7a-Methyl-1,5-dioxo-octahydro-1H-inden-4-yl]propanoate + (2Z,4Z)-2-Hydroxyhexa-2,4-dienoate (R09883, EC 3.7.1.17). Catalysed by 4,5:9,10-diseco-3-hydroxy-5,9,17-trioxoandrosta-1(10),2-diene-4-oate hydrolase: AB431_09620.
  3-[(3aS,4S,7aS)-7a-Methyl-1,5-dioxo-octahydro-1H-inden-4-yl]propanoate <=> 3-[(3aS,4S,7aS)-7a-Methyl-1,5-dioxo-octahydro-1H-inden-4-yl]propanoyl-CoA. ATP + 3-[(3aS,4S,7aS)-7a-Methyl-1,5-dioxo-octahydro-1H-inden-4-yl]propanoate + CoA <=> AMP + Diphosphate + 3-[(3aS,4S,7aS)-7a-Methyl-1,5-dioxo-octahydro-1H-inden-4-yl]propanoyl-CoA (R10769, EC 6.2.1.41). Catalysed by HIP---CoA ligase: AB431_21360, AB431_26505.
  Thymine <=> Thymidine. Thymidine + Orthophosphate <=> Thymine + 2-Deoxy-D-ribose 1-phosphate (R01570, EC 2.4.2.4). Catalysed by thymidine phosphorylase: AB431_07405.
  dTTP <=> dTMP. dTTP + H2O <=> dTMP + Diphosphate (R11323, EC 3.6.1.9, 3.6.1.-). Catalysed by nucleoside triphosphate diphosphatase: AB431_23555; nucleoside triphosphate pyrophosphatase: AB431_07700.
  Thymidine <=> dTMP. dTMP + H2O <=> Thymidine + Orthophosphate (R01569, EC 3.1.3.5). Catalysed by 5'-nucleotidase: AB431_24580; 5'-nucleotidase: AB431_10805.
  7,8-Diaminononanoate <=> 8-Amino-7-(carboxyamino)nonanoate. 7,8-Diaminononanoate + CO2 <=> 8-Amino-7-(carboxyamino)nonanoate (R12933, EC 6.3.3.3). Catalysed by dethiobiotin synthetase: AB431_13900.
  3-Hydroxypimeloyl-CoA <=> 3-Oxopimeloyl-CoA. 3-Hydroxypimeloyl-CoA + NAD+ <=> 3-Oxopimeloyl-CoA + NADH + H+ (R05305, EC 1.1.1.35). Catalysed by 3-hydroxyacyl-CoA dehydrogenase / enoyl-CoA hydratase / 3-hydroxybutyryl-CoA epimerase: AB431_24730.
  3-Oxopimeloyl-CoA <=> Glutaryl-CoA. 3-Oxopimeloyl-CoA + CoA <=> Glutaryl-CoA + Acetyl-CoA (R05586, EC 2.3.1.16). Catalysed by acetyl-CoA acyltransferase: AB431_21840, AB431_25055, AB431_26420, AB431_26485, AB431_06155, AB431_06610, AB431_12910, AB431_15915, AB431_21775.
  Biotin <=> Biotinyl-5'-AMP. ATP + Biotin <=> Diphosphate + Biotinyl-5'-AMP (R01074, EC 6.3.4.15). Catalysed by BirA family transcriptional regulator, biotin operon repressor / biotin---[acetyl-CoA-carboxylase] ligase: AB431_07820.
  Biotinyl-5'-AMP <=> Holo-[carboxylase]. Biotinyl-5'-AMP + Apo-[carboxylase] <=> AMP + Holo-[carboxylase] (R05145, EC 6.3.4.15). Catalysed by BirA family transcriptional regulator, biotin operon repressor / biotin---[acetyl-CoA-carboxylase] ligase: AB431_07820.
  1-Hydroxy-2-naphthoate <=> 1-Hydroxy-2-naphthaldehyde. 1-Hydroxy-2-naphthaldehyde + NAD+ + H2O <=> 1-Hydroxy-2-naphthoate + NADH + H+ (R05649, EC 1.2.1.-). Catalysed by aldehyde dehydrogenase: AB431_15640.
  1-Hydroxy-2-naphthaldehyde <=> cis-4-(1'-Hydroxynaphth-2'-yl)-2-oxobut-3-enoate. cis-4-(1'-Hydroxynaphth-2'-yl)-2-oxobut-3-enoate + H2O <=> 1-Hydroxy-2-naphthaldehyde + Pyruvate (R05648, EC 4.1.2.-). Catalysed by hydratase-aldolase: AB431_15645.
  (S)-Allantoin <=> (R)(-)-Allantoin (R03925, EC 5.1.99.3). Catalysed by allantoin racemase: AB431_17180.
  Urea <=> Urea-1-carboxylate. ATP + Urea + HCO3- <=> ADP + Orthophosphate + Urea-1-carboxylate (R00774, EC 6.3.4.6). Catalysed by urea/guanidine carboxylase: AB431_19020.
  Urea <=> HCO3-. Urea + 2 H2O <=> HCO3- + 2 Ammonia (R13420, EC 3.5.1.5). Catalysed by urease subunit alpha: ureC (AB431_16935); urease subunit beta: ureB (AB431_16940); urease subunit gamma: AB431_16945.
  HCO3- <=> CO2. HCO3- + H+ <=> CO2 + H2O (R10092, EC 4.2.1.1). Catalysed by carbonic anhydrase: AB431_12635, AB431_19920, AB431_22665, AB431_26670.
  ADP-glucose <=> alpha-Maltose 1-phosphate. ADP-glucose + D-Glucose 1-phosphate <=> ADP + alpha-Maltose 1-phosphate (R11530, EC 2.4.1.342). Catalysed by alpha-maltose-1-phosphate synthase: AB431_23130.
  alpha-Maltose 1-phosphate <=> Amylose. alpha-Maltose 1-phosphate + Amylose(n) <=> Orthophosphate + Amylose(n+2) (R09994, EC 2.4.99.16). Catalysed by starch synthase (maltosyl-transferring): AB431_22100.
  Starch <=> Dextrin. Starch <=> Dextrin + Maltose (R02112, EC 3.2.1.133). Catalysed by cyclomaltodextrinase / maltogenic alpha-amylase / neopullulanase: AB431_16775.
  Cyclomaltodextrin <=> Maltodextrin. Cyclomaltodextrin + H2O <=> Maltodextrin (R03122, EC 3.2.1.54). Catalysed by cyclomaltodextrinase / maltogenic alpha-amylase / neopullulanase: AB431_16775.
  Maltodextrin <=> Maltose. Maltodextrin + H2O <=> Maltose (R11262, EC 3.2.1.133). Catalysed by cyclomaltodextrinase / maltogenic alpha-amylase / neopullulanase: AB431_16775.
  Maltose <=> D-Glucose. Maltose + H2O <=> 2 D-Glucose (R00028, EC 3.2.1.20). Catalysed by alpha-glucosidase: AB431_20665.
  Maltose <=> D-Glucose. Amylose + n D-Glucose <=> n Maltose (R05196, EC 2.4.1.25). Catalysed by 4-alpha-glucanotransferase: AB431_17140, AB431_23180.
  Maltose <=> alpha-Maltose 1-phosphate. ATP + Maltose <=> ADP + alpha-Maltose 1-phosphate (R09945, EC 2.7.1.175). Catalysed by maltokinase: AB431_00940.
  4a-Hydroxytetrahydrobiopterin <=> Dihydrobiopterin. 4a-Hydroxytetrahydrobiopterin <=> Dihydrobiopterin + H2O (R04734, EC 4.2.1.96). Catalysed by 4a-hydroxytetrahydrobiopterin dehydratase: AB431_06740.
  Tetrahydrobiopterin <=> 7,8-Dihydrobiopterin. Tetrahydrobiopterin + NADP+ <=> 7,8-Dihydrobiopterin + NADPH + H+ (R11765, EC 1.5.1.3). Catalysed by dihydrofolate reductase: AB431_11585.
  Tyramine <=> 4-Hydroxyphenylacetaldehyde. Tyramine + H2O + Oxygen <=> 4-Hydroxyphenylacetaldehyde + Ammonia + Hydrogen peroxide (R02382, EC 1.4.3.21, 1.4.3.4). Catalysed by monoamine oxidase: AB431_08650, AB431_20565, AB431_27655; primary-amine oxidase: tynA.
  Trehalose dimycolate <=> Mycolic acid. Trehalose dimycolate + H2O <=> Mycolic acid + Trehalose monomycolate (R13279). Catalysed by trehalose dimycolate hydrolase: AB431_23395; trehalose dimycolate hydrolase: AB431_09020.
  1,3-Diaminopropane <=> 3-Aminopropanal. 1,3-Diaminopropane + Oxygen + H2O <=> 3-Aminopropanal + Ammonia + Hydrogen peroxide (R03139, EC 1.4.3.21). Catalysed by primary-amine oxidase: tynA.
  Reduced FMN <=> Dimethylbenzimidazole. Reduced FMN + Oxygen <=> Dimethylbenzimidazole + D-Erythrose 4-phosphate + H2O (R09083, EC 1.13.11.79). Catalysed by 5,6-dimethylbenzimidazole synthase: AB431_08640.
  S-(Hydroxymethyl)glutathione <=> S-Formylglutathione. S-(Hydroxymethyl)glutathione + NAD+ <=> S-Formylglutathione + NADH + H+ (R06983, EC 1.1.1.284). Catalysed by S-(hydroxymethyl)glutathione dehydrogenase / alcohol dehydrogenase: AB431_25995.
  Methylamine <=> N-Methyl-L-glutamate. Methylamine + L-Glutamate <=> Ammonia + N-Methyl-L-glutamate (R01586, EC 2.1.1.21). Catalysed by methylamine---glutamate N-methyltransferase subunit A: AB431_27415; methylamine---glutamate N-methyltransferase subunit B: AB431_27420; methylamine---glutamate N-methyltransferase subunit C: AB431_27425.
  Molybdoenzyme molybdenum cofactor <=> Guanylyl molybdenum cofactor. Molybdoenzyme molybdenum cofactor + GTP <=> Guanylyl molybdenum cofactor + Diphosphate (R11581, EC 2.7.7.77). Catalysed by molybdenum cofactor guanylyltransferase: AB431_20310.
  Dopamine <=> 3,4-Dihydroxyphenylacetaldehyde. Dopamine + H2O + Oxygen <=> 3,4-Dihydroxyphenylacetaldehyde + Ammonia + Hydrogen peroxide (R04300, EC 1.4.3.21, 1.4.3.4). Catalysed by monoamine oxidase: AB431_08650, AB431_20565, AB431_27655; primary-amine oxidase: tynA.
  Dopamine <=> 3-Methoxytyramine. S-Adenosyl-L-methionine + Dopamine <=> S-Adenosyl-L-homocysteine + 3-Methoxytyramine (R04301, EC 2.1.1.6). Catalysed by catechol O-methyltransferase: AB431_23820.
  3-Methoxytyramine <=> 3-Methoxy-4-hydroxyphenylacetaldehyde. 3-Methoxytyramine + H2O + Oxygen <=> 3-Methoxy-4-hydroxyphenylacetaldehyde + Hydrogen peroxide + Ammonia (R04890, EC 1.4.3.4). Catalysed by monoamine oxidase: AB431_08650, AB431_20565, AB431_27655.
  Homovanillate <=> 3,4-Dihydroxyphenylacetate. S-Adenosyl-L-methionine + 3,4-Dihydroxyphenylacetate <=> S-Adenosyl-L-homocysteine + Homovanillate (R03304, EC 2.1.1.6). Catalysed by catechol O-methyltransferase: AB431_23820.
  5-Oxoproline <=> L-Glutamate. ATP + 5-Oxoproline + 2 H2O <=> ADP + Orthophosphate + L-Glutamate (R00251, EC 3.5.2.9). Catalysed by 5-oxoprolinase (ATP-hydrolysing) subunit A: AB431_26605.
  Propanoate <=> Propanoyl-CoA. ATP + Propanoate + CoA <=> AMP + Diphosphate + Propanoyl-CoA (R00925, EC 6.2.1.1, 6.2.1.17). Catalysed by acetyl-CoA synthetase: AB431_12220, AB431_24750, AB431_27035; propionyl-CoA synthetase: prpE (AB431_24180).
  Propanoate <=> Propanoyl phosphate. ATP + Propanoate <=> ADP + Propanoyl phosphate (R01353, EC 2.7.2.1). Catalysed by acetate kinase: AB431_03135.
  D-Tagatose 6-phosphate <=> D-Tagatose 1,6-bisphosphate. D-Tagatose 6-phosphate + ATP <=> D-Tagatose 1,6-bisphosphate + ADP (R03236, EC 2.7.1.11). Catalysed by 6-phosphofructokinase 2: AB431_21285; ATP-dependent phosphofructokinase / diphosphate-dependent phosphofructokinase: AB431_10270.
  D-Tagatose 6-phosphate <=> D-Tagatose 1,6-bisphosphate. CTP + D-Tagatose 6-phosphate <=> CDP + D-Tagatose 1,6-bisphosphate (R03237, EC 2.7.1.11). Catalysed by 6-phosphofructokinase 2: AB431_21285.
  D-Tagatose 6-phosphate <=> D-Tagatose 1,6-bisphosphate. UTP + D-Tagatose 6-phosphate <=> UDP + D-Tagatose 1,6-bisphosphate (R03238, EC 2.7.1.11). Catalysed by 6-phosphofructokinase 2: AB431_21285.
  D-Tagatose 6-phosphate <=> D-Tagatose 1,6-bisphosphate. ITP + D-Tagatose 6-phosphate <=> IDP + D-Tagatose 1,6-bisphosphate (R03239, EC 2.7.1.11). Catalysed by 6-phosphofructokinase 2: AB431_21285.
  myo-Inositol 4-phosphate <=> myo-Inositol. myo-Inositol 4-phosphate + H2O <=> myo-Inositol + Orthophosphate (R01186, EC 3.1.3.25). Catalysed by myo-inositol-1(or 4)-monophosphatase: AB431_11915, AB431_14000.
  Glycerone <=> Glycerone phosphate. Phosphoenolpyruvate + Glycerone <=> Pyruvate + Glycerone phosphate (R01012, EC 2.7.1.121). Catalysed by phosphoenolpyruvate---glycerone phosphotransferase subunit DhaK: AB431_10285; phosphoenolpyruvate---glycerone phosphotransferase subunit DhaL: AB431_10280; phosphoenolpyruvate---glycerone phosphotransferase subunit DhaM: AB431_10275.
  N-Carbamoylputrescine <=> Putrescine. N-Carbamoylputrescine + H2O <=> Putrescine + CO2 + Ammonia (R01152, EC 3.5.1.53). Catalysed by N-carbamoylputrescine amidase: AB431_00190.
  4-Aminobutyraldehyde <=> 4-Aminobutanoate. 4-Aminobutyraldehyde + NADP+ + H2O <=> 4-Aminobutanoate + NADPH + H+ (R01986, EC 1.2.1.3). Catalysed by aldehyde dehydrogenase (NAD+): AB431_00640, AB431_01340, AB431_01895, AB431_08160, AB431_09530, AB431_14095, AB431_14290, AB431_16840, AB431_17305, AB431_19150, AB431_21655, AB431_21915, AB431_23725, AB431_24950, AB431_25825, AB431_25960.
  4-Aminobutyraldehyde <=> 4-Aminobutanoate. 4-Aminobutyraldehyde + NAD+ + H2O <=> 4-Aminobutanoate + NADH + H+ (R02549, EC 1.2.1.3). Catalysed by aldehyde dehydrogenase (NAD+): AB431_00640, AB431_01340, AB431_01895, AB431_08160, AB431_09530, AB431_14095, AB431_14290, AB431_16840, AB431_17305, AB431_19150, AB431_21655, AB431_21915, AB431_23725, AB431_24950, AB431_25825, AB431_25960.
  N-Methylputrescine <=> 1-Methylpyrrolinium. N-Methylputrescine + Oxygen + H+ <=> 1-Methylpyrrolinium + Hydrogen peroxide + Ammonia (R04027, EC 1.4.3.21). Catalysed by primary-amine oxidase: tynA.
  Spermidine <=> Putrescine. Spermidine + Oxygen + H2O <=> Putrescine + 3-Aminopropanal + Hydrogen peroxide (R09077, EC 1.5.3.17). Catalysed by polyamine oxidase: AB431_22575.
  L-Noradrenaline <=> 3,4-Dihydroxymandelaldehyde. L-Noradrenaline + H2O + Oxygen <=> 3,4-Dihydroxymandelaldehyde + Ammonia + Hydrogen peroxide (R02532, EC 1.4.3.4). Catalysed by monoamine oxidase: AB431_08650, AB431_20565, AB431_27655.
  3,4-Dihydroxymandelaldehyde <=> L-Adrenaline. L-Adrenaline + H2O + Oxygen <=> 3,4-Dihydroxymandelaldehyde + Methylamine + Hydrogen peroxide (R02919, EC 1.4.3.4). Catalysed by monoamine oxidase: AB431_08650, AB431_20565, AB431_27655.
  L-Adrenaline <=> L-Metanephrine. S-Adenosyl-L-methionine + L-Adrenaline <=> S-Adenosyl-L-homocysteine + L-Metanephrine (R02920, EC 2.1.1.6). Catalysed by catechol O-methyltransferase: AB431_23820.
  L-Metanephrine <=> 3-Methoxy-4-hydroxyphenylglycolaldehyde. L-Metanephrine + H2O + Oxygen <=> 3-Methoxy-4-hydroxyphenylglycolaldehyde + Hydrogen peroxide + Methylamine (R04894, EC 1.4.3.4). Catalysed by monoamine oxidase: AB431_08650, AB431_20565, AB431_27655.
  3,4-Dihydroxymandelaldehyde <=> 3,4-Dihydroxyphenylethyleneglycol. 3,4-Dihydroxyphenylethyleneglycol + NAD+ <=> 3,4-Dihydroxymandelaldehyde + NADH + H+ (R04880, EC 1.1.1.1). Catalysed by S-(hydroxymethyl)glutathione dehydrogenase / alcohol dehydrogenase: AB431_25995; alcohol dehydrogenase, propanol-preferring: AB431_16870, AB431_24745.
  3,4-Dihydroxyphenylethyleneglycol <=> 3-Methoxy-4-hydroxyphenylethyleneglycol. S-Adenosyl-L-methionine + 3,4-Dihydroxyphenylethyleneglycol <=> S-Adenosyl-L-homocysteine + 3-Methoxy-4-hydroxyphenylethyleneglycol (R04881, EC 2.1.1.6). Catalysed by catechol O-methyltransferase: AB431_23820.
  3,4-Dihydroxymandelate <=> 3-Methoxy-4-hydroxymandelate. S-Adenosyl-L-methionine + 3,4-Dihydroxymandelate <=> S-Adenosyl-L-homocysteine + 3-Methoxy-4-hydroxymandelate (R04887, EC 2.1.1.6). Catalysed by catechol O-methyltransferase: AB431_23820.
  L-Noradrenaline <=> L-Normetanephrine. S-Adenosyl-L-methionine + L-Noradrenaline <=> S-Adenosyl-L-homocysteine + L-Normetanephrine (R02534, EC 2.1.1.6). Catalysed by catechol O-methyltransferase: AB431_23820.
  L-Normetanephrine <=> 3-Methoxy-4-hydroxyphenylglycolaldehyde. L-Normetanephrine + H2O + Oxygen <=> 3-Methoxy-4-hydroxyphenylglycolaldehyde + Ammonia + Hydrogen peroxide (R04893, EC 1.4.3.4). Catalysed by monoamine oxidase: AB431_08650, AB431_20565, AB431_27655.
  Creatinine <=> Creatine. Creatinine + H2O <=> Creatine (R01884, EC 3.5.2.10). Catalysed by creatinine amidohydrolase: AB431_20085, AB431_24480.
  Creatinine <=> N-Methylhydantoin. Creatinine + H2O <=> N-Methylhydantoin + Ammonia (R02922, EC 3.5.4.21). Catalysed by cytosine/creatinine deaminase: AB431_20620.
  L-Glutamate 5-semialdehyde <=> L-Glutamate. L-Glutamate 5-semialdehyde + NAD+ + H2O <=> L-Glutamate + NADH + H+ (R00245, EC 1.2.1.88). Catalysed by 1-pyrroline-5-carboxylate dehydrogenase: AB431_23260.
  3'-Phosphoadenylyl sulfate <=> Adenylyl sulfate. 3'-Phosphoadenylyl sulfate + H2O <=> Adenylyl sulfate + Orthophosphate (R00508, EC 3.1.3.7). Catalysed by 3'(2'), 5'-bisphosphate nucleotidase: AB431_18410, AB431_22650; bifunctional oligoribonuclease and PAP phosphatase NrnA: AB431_11355.
  UDP-L-arabinose <=> UDP-L-arabinofuranose (R09009, EC 5.4.99.9). Catalysed by UDP-galactopyranose mutase: AB431_28120.
  sn-Glycerol 3-phosphate <=> Glycerol. sn-Glycerol 3-phosphate + H2O <=> Glycerol + Orthophosphate (R00841, EC 3.1.3.21). Catalysed by glycerol-1-phosphatase: AB431_17775.
  sn-Glycerol 3-phosphate <=> Glycerone phosphate. sn-Glycerol 3-phosphate + NAD+ <=> Glycerone phosphate + NADH + H+ (R00842, EC 1.1.1.94). Catalysed by glycerol-3-phosphate dehydrogenase (NAD(P)+): AB431_04360, AB431_10490.
  sn-Glycerol 3-phosphate <=> Glycerone phosphate. sn-Glycerol 3-phosphate + NADP+ <=> Glycerone phosphate + NADPH + H+ (R00844, EC 1.1.1.94). Catalysed by glycerol-3-phosphate dehydrogenase (NAD(P)+): AB431_04360, AB431_10490.
  sn-Glycerol 3-phosphate <=> Glycerol. ATP + Glycerol <=> ADP + sn-Glycerol 3-phosphate (R00847, EC 2.7.1.30). Catalysed by glycerol kinase: AB431_11240, glpK (AB431_27265).
  sn-Glycerol 3-phosphate <=> Glycerone phosphate. sn-Glycerol 3-phosphate + FAD <=> Glycerone phosphate + FADH2 (R00848, EC 1.1.5.3). Catalysed by glycerol-3-phosphate dehydrogenase: AB431_07480, AB431_11235, AB431_19275.
  Acylglycerone phosphate <=> O-Alkylglycerone phosphate. Acylglycerone phosphate + Long-chain alcohol <=> O-Alkylglycerone phosphate + Long-chain acid anion (R04311, EC 2.5.1.26). Catalysed by alkyldihydroxyacetonephosphate synthase: AB431_19285.
  1,2-Diacyl-sn-glycerol <=> Phosphatidate. ATP + 1,2-Diacyl-sn-glycerol <=> ADP + Phosphatidate (R02240, EC 2.7.1.107). Catalysed by diacylglycerol kinase (ATP): AB431_19290.
  N-Acetyl-D-glucosamine 6-phosphate <=> D-Glucosamine 6-phosphate. N-Acetyl-D-glucosamine 6-phosphate + H2O <=> D-Glucosamine 6-phosphate + Acetate (R02059, EC 3.5.1.25). Catalysed by N-acetylglucosamine-6-phosphate deacetylase: AB431_28555.
  CDP-diacylglycerol <=> Phosphatidylglycerophosphate. CDP-diacylglycerol + sn-Glycerol 3-phosphate <=> CMP + Phosphatidylglycerophosphate (R01801, EC 2.7.8.5). Catalysed by CDP-diacylglycerol---glycerol-3-phosphate 3-phosphatidyltransferase: AB431_11665.
  CDP-diacylglycerol + Phosphatidylglycerol <=> Cardiolipin. Phosphatidylglycerol + CDP-diacylglycerol <=> Cardiolipin + CMP (R02030, EC 2.7.8.41). Catalysed by cardiolipin synthase (CMP-forming): AB431_17055.
  D-Glucose 6-phosphate <=> D-Glucose. ATP + D-Glucose <=> ADP + D-Glucose 6-phosphate (R00299, EC 2.7.1.2). Catalysed by glucokinase: AB431_05345.
  D-Glucose 6-phosphate <=> D-Fructose 6-phosphate (R00771, EC 5.3.1.9). Catalysed by glucose-6-phosphate isomerase: AB431_24125.
  D-Glucose 6-phosphate <=> 1D-myo-Inositol 3-phosphate (R07324, EC 5.5.1.4). Catalysed by myo-inositol-1-phosphate synthase: AB431_29115.
  D-Ornithine <=> D-Arginine. D-Arginine + H2O <=> D-Ornithine + Urea (R02458, EC 3.5.3.10). Catalysed by guanidinobutyrase / D-arginase: AB431_18205, AB431_24470.
  Cys-Gly <=> Glycine + L-Cysteine. Cys-Gly + H2O <=> L-Cysteine + Glycine (R00899, EC 3.4.11.1, 3.4.11.2). Catalysed by leucyl aminopeptidase: AB431_18890; aminopeptidase N: AB431_20635.
  R-S-Cysteinylglycine <=> S-Substituted L-cysteine. R-S-Cysteinylglycine + H2O <=> S-Substituted L-cysteine + Glycine (R04951, EC 3.4.11.1, 3.4.11.2). Catalysed by leucyl aminopeptidase: AB431_18890; aminopeptidase N: AB431_20635.
  Glutathione disulfide <=> Glutathione. Hydrogen peroxide + 2 Glutathione <=> Glutathione disulfide + 2 H2O (R00274, EC 1.11.1.9). Catalysed by glutathione peroxidase: AB431_25435.
  Nitroalkane <=> Nitrite. Ethylnitronate + Oxygen + Reduced FMN <=> Acetaldehyde + Nitrite + FMN + H2O (R00025, EC 1.13.12.16). Catalysed by nitronate monooxygenase: AB431_11460, AB431_19190.
  Peptide <=> L-Proline. Peptide + H2O <=> L-Proline + Peptide (R00135, EC 3.4.11.5). Catalysed by proline iminopeptidase: AB431_22700.
  L-Asparagine <=> L-Aspartate. L-Asparagine + H2O <=> L-Aspartate + Ammonia (R00485, EC 3.5.1.1). Catalysed by L-asparaginase: AB431_13735.
  L-Asparagine <=> L-Aspartate. ATP + L-Aspartate + L-Glutamine + H2O <=> AMP + Diphosphate + L-Asparagine + L-Glutamate (R00578, EC 6.3.5.4). Catalysed by asparagine synthase (glutamine-hydrolysing): AB431_11055, AB431_18825.
  ITP <=> IMP. ITP + H2O <=> IMP + Diphosphate (R00720, EC 3.6.1.66). Catalysed by XTP/dITP diphosphohydrolase: AB431_22020; nucleoside triphosphate diphosphatase: AB431_23555.
  ITP <=> IDP. ATP + IDP <=> ADP + ITP (R00722, EC 2.7.4.6). Catalysed by nucleoside-diphosphate kinase: AB431_20265.
  Ethanol <=> Acetaldehyde. Ethanol + NADP+ <=> Acetaldehyde + NADPH + H+ (R00746, EC 1.1.1.2). Catalysed by alcohol dehydrogenase (NADP+): AB431_10050.
  Ethanol <=> Acetaldehyde. Ethanol + NAD+ <=> Acetaldehyde + NADH + H+ (R00754, EC 1.1.1.1). Catalysed by S-(hydroxymethyl)glutathione dehydrogenase / alcohol dehydrogenase: AB431_25995; alcohol dehydrogenase, propanol-preferring: AB431_16870, AB431_24745.
  D-Sorbitol <=> D-Fructose. D-Sorbitol + NAD+ <=> D-Fructose + NADH + H+ (R00875, EC 1.1.1.14). Catalysed by L-iditol 2-dehydrogenase: AB431_02230, AB431_22890.
  Dolichyl phosphate D-mannose <=> GDP-mannose + Dolichyl phosphate. GDP-mannose + Dolichyl phosphate <=> GDP + Dolichyl phosphate D-mannose (R01009, EC 2.4.1.83). Catalysed by dolichol-phosphate mannosyltransferase: AB431_14820.
  D-Ribose <=> D-Ribose 5-phosphate. ATP + D-Ribose <=> ADP + D-Ribose 5-phosphate (R01051, EC 2.7.1.15). Catalysed by ribokinase: AB431_20210.
